Arginine and proline metabolism in Solanum tuberosum
Subsystem of Solanum_tuberosum_SEED_model (dengxiao01/model_contorl), a genome-scale metabolic model of Solanum tuberosum. It holds 25 reactions and 12 genes.
The model file names no subsystems; reactions are grouped by the subsystem or pathway that their identifiers have in BiGG, VMH, KEGG or MetaCyc, so a group may be only a fragment of its pathway.

1. ATP:L-glutamate 5-phosphotransferase, EC 2.7.2.11
   ATP + L-Glutamate <-> ADP + L-Glutamyl 5-phosphate  (cytosol_0)
   Genes: PGSC0003DMT400068829 or PGSC0003DMT400068827

2. L glutamate 5 semialdehyde NADP plus 5 oxidoreductase phosphorylating, EC 1.2.1.41
   NADP + Phosphate + L-Glutamate5-semialdehyde <-> NADPH + H+ + L-Glutamyl 5-phosphate  (cytosol_0)
   Genes: PGSC0003DMT400068829 or PGSC0003DMT400068827

3. L-Arginine amidinohydrolase, EC 3.5.3.1
   H2O + L-Arginine -> Ornithine + Urea  (stroma_0)
   Genes: unknown gene

4. Carbamoyl-phosphate:L-ornithine carbamoyltransferase, EC 2.1.3.3
   Ornithine + Carbamoylphosphate <-> Phosphate + H+ + Citrulline  (stroma_0)
   Genes: PGSC0003DMT400009589 or PGSC0003DMT400039977

5. N2-Acetyl-L-ornithine:L-glutamate N-acetyltransferase, EC 2.3.1.35
   L-Glutamate + N-Acetylornithine <-> Ornithine + N-Acetyl-L-glutamate  (stroma_0)
   Genes: PGSC0003DMT400022817

6. ATP:N-acetyl-L-glutamate 5-phosphotransferase, EC 2.7.2.8
   ATP + N-Acetyl-L-glutamate <-> ADP + n-acetylglutamyl-phosphate  (stroma_0)
   Genes: unknown gene

7. N acetyl L glutamate 5 semialdehyde NADP plus 5 oxidoreductase phosphrylating d0, EC 1.2.1.38
   NADP + Phosphate + 2-Acetamido-5-oxopentanoate <-> NADPH + H+ + n-acetylglutamyl-phosphate  (stroma_0)
   Genes: PGSC0003DMT400066656 or PGSC0003DMT400066654

8. L-Arginine amidinohydrolase, EC 3.5.3.1
   H2O + L-Arginine -> Ornithine + Urea  (mitochondria_0)
   Genes: unknown gene

9. Ornithine oxo glutarate aminotransferase m0, EC 2.6.1.13
   2-Oxoglutarate + Ornithine <-> L-Glutamate + L-Glutamate5-semialdehyde  (mitochondria_0)
   Genes: unknown gene

10. L-glutamate 5-semialdehyde dehydratase (spontaneous)
   L-Glutamate5-semialdehyde -> H2O + H+ + 1-Pyrroline-5-carboxylate  (mitochondria_0)
   Genes: unknown gene

11. N2-Acetyl-L-ornithine amidohydrolase, EC 3.5.1.14, 3.5.1.16
   H2O + N-Acetylornithine <-> Acetate + Ornithine  (cytosol_0)
   Genes: PGSC0003DMT400045152

12. L-Proline:NAD+ 5-oxidoreductase, EC 1.5.1.2
   NAD + L-Proline <-> NADH + 2 H+ + 1-Pyrroline-5-carboxylate  (cytosol_0)
   Genes: PGSC0003DMT400027070

13. L-Proline:NADP+ 5-oxidoreductase, EC 1.5.1.2
   NADP + L-Proline <-> NADPH + 2 H+ + 1-Pyrroline-5-carboxylate  (cytosol_0)
   Genes: PGSC0003DMT400027070

14. L-Proline:NAD+ 5-oxidoreductase, EC 1.5.1.2
   NAD + L-Proline <-> NADH + 2 H+ + 1-Pyrroline-5-carboxylate  (stroma_0)
   Genes: PGSC0003DMT400027070

15. L-Proline:NADP+ 5-oxidoreductase, EC 1.5.1.2
   NADP + L-Proline <-> NADPH + 2 H+ + 1-Pyrroline-5-carboxylate  (stroma_0)
   Genes: PGSC0003DMT400027070

16. N2-Acetyl-L-ornithine:2-oxoglutarate aminotransferase, EC 2.6.1.11
   2-Oxoglutarate + N-Acetylornithine <-> L-Glutamate + 2-Acetamido-5-oxopentanoate  (stroma_0)
   Genes: PGSC0003DMT400058543

17. ATP:L-glutamate 5-phosphotransferase, EC 2.7.2.11
   ATP + L-Glutamate <-> ADP + L-Glutamyl 5-phosphate  (stroma_0)
   Genes: PGSC0003DMT400068829 or PGSC0003DMT400068827

18. L glutamate 5 semialdehyde NADP plus 5 oxidoreductase phosphorylating d0, EC 1.2.1.41
   NADP + Phosphate + L-Glutamate5-semialdehyde <-> NADPH + H+ + L-Glutamyl 5-phosphate  (stroma_0)
   Genes: PGSC0003DMT400068829 or PGSC0003DMT400068827

19. Acetyl-CoA:L-glutamate N-acetyltransferase, EC 2.3.1.1
   Acetyl-CoA + L-Glutamate -> CoA + H+ + N-Acetyl-L-glutamate  (stroma_0)
   Genes: PGSC0003DMT400055176 or PGSC0003DMT400022817 or PGSC0003DMT400023399

20. L-glutamate 5-semialdehyde dehydratase (spontaneous)
   L-Glutamate5-semialdehyde -> H2O + H+ + 1-Pyrroline-5-carboxylate  (cytosol_0)
   Genes: unknown gene

21. L-glutamate 5-semialdehyde dehydratase (spontaneous)
   L-Glutamate5-semialdehyde -> H2O + H+ + 1-Pyrroline-5-carboxylate  (stroma_0)
   Genes: unknown gene

22. L-glutamate 5-semialdehyde dehydratase (spontaneous)
   L-Glutamate5-semialdehyde -> H2O + H+ + 1-Pyrroline-5-carboxylate  (vacuole_0)
   Genes: unknown gene

23. L-glutamate 5-semialdehyde dehydratase (spontaneous)
   L-Glutamate5-semialdehyde -> H2O + H+ + 1-Pyrroline-5-carboxylate  (peroxisome_0)
   Genes: unknown gene

24. L-Arginine,NADPH:oxygen oxidoreductase (nitric-oxide-forming), EC 1.14.13.39
   3 NADPH + 4 O2 + 2 L-Arginine + H+ -> 4 H2O + 3 NADP + 2 Citrulline + 2 NO  (stroma_0)
   Genes: unknown gene

25. L-Arginine,NADPH:oxygen oxidoreductase (nitric-oxide-forming), EC 1.14.13.39
   3 NADPH + 4 O2 + 2 L-Arginine + H+ -> 4 H2O + 3 NADP + 2 Citrulline + 2 NO  (mitochondria_0)
   Genes: unknown gene

Genes: PGSC0003DMT400068829, PGSC0003DMT400068827, PGSC0003DMT400055176, PGSC0003DMT400022817, PGSC0003DMT400023399, PGSC0003DMT400045152, PGSC0003DMT400027070, PGSC0003DMT400009589, PGSC0003DMT400039977, PGSC0003DMT400058543, PGSC0003DMT400066656, PGSC0003DMT400066654